Pathway: RNA polymerase - Streptococcus dysgalactiae subsp. equisimilis GGS_124
KEGG pathway sds03020
Organism: Streptococcus dysgalactiae subsp. equisimilis GGS_124 (Prokaryotes > Bacteria > Bacilli > Streptococcus)
Projected from a reference pathway through KEGG orthologs, so not all of it need apply to this organism.
Class: Genetic Information Processing > Transcription

Genes:
* rpoB (SDEG_0131): DNA-directed RNA polymerase beta subunit [K03043; EC 2.7.7.6]
* rpoC (SDEG_0132): DNA-directed RNA polymerase beta subunit [K03046; EC 2.7.7.6]
* rpoA (SDEG_0097): DNA-directed RNA polymerase alpha subunit [K03040; EC 2.7.7.6]
* SDEG_1696: DNA-directed RNA polymerase omega subunit [K03060; EC 2.7.7.6]
* SDEG_0328: hypothetical protein [K03048]
